Cardiolipin Biosynthesis CL(i-13:0/a-15:0/i-16:0/a-15:0) (SMP0055768, PW056685)

Organism: Homo sapiens
Category: Disease

Summary
Cardiolipin (CL) is an important component of the inner mitochondrial membrane where it constitutes about 20% of the total lipid composition. It is essential for the optimal function of numerous enzymes that are involved in mitochondrial energy metabolism. (Wikipedia) Cardiolipin biosynthesis occurs mainly in the mitochondria, but there also exists an alternative synthesis route for CDP-diacylglycerol that takes place in the endoplasmic reticulum. This second route may supplement this pathway. All membrane-localized enzymes are coloured dark green in the image. First, dihydroxyacetone phosphate (or glycerone phosphate) from glycolysis is used by the cytosolic enzyme glycerol-3-phosphate dehydrogenase [NAD(+)] to synthesize sn-glycerol 3-phosphate. Second, the mitochondrial outer membrane enzyme glycerol-3-phosphate acyltransferase esterifies an acyl-group to the sn-1 position of sn-glycerol 3-phosphate to form 1-acyl-sn-glycerol 3-phosphate (lysophosphatidic acid or LPA). Third, the enzyme 1-acyl-sn-glycerol-3-phosphate acyltransferase converts LPA into phosphatidic acid (PA or 1,2-diacyl-sn-glycerol 3-phosphate) by esterifying an acyl-group to the sn-2 position of the glycerol backbone. PA is then transferred to the inner mitochondrial membrane to continue cardiolipin synthesis. Fourth, magnesium-dependent phosphatidate cytidylyltransferase catalyzes the conversion of PA into CDP-diacylglycerol. Fifth, CDP-diacylglycerol--glycerol-3-phosphate 3-phosphatidyltransferase synthesizes phosphatidylglycerophosphate (PGP). Sixth, phosphatidylglycerophosphatase and protein-tyrosine phosphatase dephosphorylates PGP to form phosphatidylglycerol (PG). Last, cardiolipin synthase catalyzes the synthesis of cardiolipin by transferring a phosphatidyl group from a second CDP-diacylglycerol to PG. It requires a divalent metal cation cofactor. Newly synthesized cardiolipins undergo remodeling, a process carried out by the enzyme tafazzin. A mutated tafazzin gene disrupts this post-synthetic remodeling and causes Barth syndrome (BTHS), an X-linked human disease (PMID: 16973164). BTHS patients seem to lack acyl specificity and consequently, many potential cardiolipin species can exist (PMID: 16226238).

Proteins
Phosphatidate cytidylyltransferase 2 (CDS2, O95674); Cardiolipin synthase (CRLS1, Q9UJA2); CDP-diacylglycerol--glycerol-3-phosphate 3-phosphatidyltransferase, mitochondrial (PGS1, Q32NB8); Glycerol-3-phosphate acyltransferase 1, mitochondrial (GPAM, Q9HCL2); Glycerol-3-phosphate dehydrogenase [NAD(+)], cytoplasmic (GPD1, P21695); Phosphatidylglycerophosphatase and protein-tyrosine phosphatase 1 (PTPMT1, Q8WUK0); 1-acyl-sn-glycerol-3-phosphate acyltransferase epsilon (AGPAT5, Q9NUQ2)

Metabolites
Anteisopentadecanoyl-CoA; CDP-DG(i-13:0/a-15:0); CDP-DG(i-16:0/a-15:0); CL(i-13:0/a-15:0/i-16:0/a-15:0); Coenzyme A; Cytidine monophosphate; Cytidine triphosphate; Dihydroxyacetone phosphate; Glycerol 3-phosphate; Hydrogen Ion; Isotridecanoyl-CoA; LPA(i-13:0/0:0); NAD; NADH; PA(i-13:0/a-15:0); PG(i-13:0/a-15:0); PGP(i-13:0/a-15:0); Phosphate; Pyrophosphate; Water

Reactions
1. NADH + Dihydroxyacetone phosphate + Hydrogen Ion => NAD + Glycerol 3-phosphate; enzyme: Glycerol-3-phosphate dehydrogenase [NAD(+)], cytoplasmic (GPD1)
2. Isotridecanoyl-CoA + Glycerol 3-phosphate => Coenzyme A + LPA(i-13:0/0:0); enzyme: Glycerol-3-phosphate acyltransferase 1, mitochondrial (GPAM)
3. LPA(i-13:0/0:0) + Anteisopentadecanoyl-CoA => Coenzyme A + PA(i-13:0/a-15:0); enzyme: 1-acyl-sn-glycerol-3-phosphate acyltransferase epsilon (AGPAT5)
4. Cytidine triphosphate + PA(i-13:0/a-15:0) => CDP-DG(i-13:0/a-15:0) + Pyrophosphate; enzyme: Phosphatidate cytidylyltransferase 2 (CDS2); EC 2.7.7.41
5. CDP-DG(i-13:0/a-15:0) + Glycerol 3-phosphate => PGP(i-13:0/a-15:0) + Cytidine monophosphate; enzyme: CDP-diacylglycerol--glycerol-3-phosphate 3-phosphatidyltransferase, mitochondrial (PGS1); EC 2.7.8.5
6. PGP(i-13:0/a-15:0) + Water => PG(i-13:0/a-15:0) + Phosphate; enzyme: Phosphatidylglycerophosphatase and protein-tyrosine phosphatase 1 (PTPMT1)
7. PG(i-13:0/a-15:0) + CDP-DG(i-16:0/a-15:0) => CL(i-13:0/a-15:0/i-16:0/a-15:0) + Cytidine monophosphate; enzyme: Cardiolipin synthase (CRLS1)

Linked pathways
Glycolysis via Dihydroxyacetone phosphate

References
PMID 16678169, PMID 21173190, PMID 22409430, PMID 18238778, PMID 16460752, PMID 24549054, PMID 7772607, PMID 14702039, PMID 17974005